A KEGG organism pathway
Organism: Pseudomonas syringae pv. tagetis (Prokaryotes > Bacteria > other Gammaproteobacteria > Pseudomonas)
Derived from the reference map by orthology, which does not show that the pathway is active here.

[Reaction sequence 1]
(1) Chorismate <=> 4-Hydroxybenzoate. 4-Hydroxybenzoate + Pyruvate <=> Chorismate (R01302, EC 4.1.3.40). Catalysed by chorismate lyase: MME58_25740.
(2) 4-Hydroxybenzoate + all-trans-Polyprenyl diphosphate => 4-Hydroxy-3-polyprenylbenzoate. all-trans-Polyprenyl diphosphate + 4-Hydroxybenzoate <=> 4-Hydroxy-3-polyprenylbenzoate + Diphosphate (R05000, EC 2.5.1.39). Catalysed by 4-hydroxybenzoate polyprenyltransferase: ubiA (MME58_25745).
(3) 4-Hydroxy-3-polyprenylbenzoate => 2-Polyprenylphenol. 2-Polyprenylphenol + CO2 <=> 4-Hydroxy-3-polyprenylbenzoate (R04985, EC 4.1.1.98). Catalysed by 4-hydroxy-3-polyprenylbenzoate decarboxylase: ubiD (MME58_01155); flavin prenyltransferase: ubiX (MME58_02810).
(4) 2-Polyprenylphenol => 2-Polyprenyl-6-hydroxyphenol. 2-Polyprenylphenol + NADPH + H+ + Oxygen <=> 2-Polyprenyl-6-hydroxyphenol + NADP+ + H2O (R08768, EC 1.14.13.240). Catalysed by 2-polyprenylphenol 6-hydroxylase: MME58_01240.
(5) 2-Polyprenyl-6-hydroxyphenol => 2-Polyprenyl-6-methoxyphenol. 2-Polyprenyl-6-hydroxyphenol + S-Adenosyl-L-methionine <=> 2-Polyprenyl-6-methoxyphenol + S-Adenosyl-L-homocysteine (R08769, EC 2.1.1.222). Catalysed by 2-polyprenyl-6-hydroxyphenyl methylase / 3-demethylubiquinone-9 3-methyltransferase: ubiG (MME58_18775).
(6) 2-Polyprenyl-6-methoxyphenol => 2-Methoxy-6-all-trans-polyprenyl-1,4-benzoquinol. 2-Polyprenyl-6-methoxyphenol + Oxygen <=> 2-Methoxy-6-all-trans-polyprenyl-1,4-benzoquinol + H2O (R12658, EC 1.14.13.-). Catalysed by 2-octaprenyl-6-methoxyphenol hydroxylase: ubiH (MME58_01235).
(7) 2-Methoxy-6-all-trans-polyprenyl-1,4-benzoquinol => 5-Methoxy-2-methyl-3-(all-trans-polyprenyl)benzene-1,4-diol. S-Adenosyl-L-methionine + 2-Methoxy-6-all-trans-polyprenyl-1,4-benzoquinol <=> S-Adenosyl-L-homocysteine + 5-Methoxy-2-methyl-3-(all-trans-polyprenyl)benzene-1,4-diol (R09737, EC 2.1.1.201). Catalysed by demethylmenaquinone methyltransferase / 2-methoxy-6-polyprenyl-1,4-benzoquinol methylase: ubiE (MME58_01550).
(8) 5-Methoxy-2-methyl-3-(all-trans-polyprenyl)benzene-1,4-diol => 3-Demethylubiquinol. 5-Methoxy-2-methyl-3-(all-trans-polyprenyl)benzene-1,4-diol + Reduced acceptor + Oxygen <=> 3-Demethylubiquinol + Acceptor + H2O (R12067, EC 1.14.99.60). Catalysed by 3-demethoxyubiquinol 3-hydroxylase: coq7 (MME58_23390).
(9) 3-Demethylubiquinol => Ubiquinol. S-Adenosyl-L-methionine + 3-Demethylubiquinol <=> S-Adenosyl-L-homocysteine + Ubiquinol (R12657, EC 2.1.1.64). Catalysed by 2-polyprenyl-6-hydroxyphenyl methylase / 3-demethylubiquinone-9 3-methyltransferase: ubiG.

[Further reactions]
* Chorismate <=> Isochorismate (R01717, EC 5.4.4.2). Catalysed by salicylate biosynthesis isochorismate synthase: MME58_11990.
* 1,4-Dihydroxy-2-naphthoyl-CoA => 1,4-Dihydroxy-2-naphthoate. 1,4-Dihydroxy-2-naphthoyl-CoA + H2O <=> 1,4-Dihydroxy-2-naphthoate + CoA (R07262, EC 3.1.2.28). Catalysed by 1,4-dihydroxy-2-naphthoyl-CoA hydrolase: MME58_10390.
* Demethylmenaquinol => Menaquinol. Demethylmenaquinol + S-Adenosyl-L-methionine <=> Menaquinol + S-Adenosyl-L-homocysteine (R09736, EC 2.1.1.163). Catalysed by demethylmenaquinone methyltransferase / 2-methoxy-6-polyprenyl-1,4-benzoquinol methylase: ubiE.
* Phylloquinone => Phylloquinol. Phylloquinone + NADH + H+ <=> Phylloquinol + NAD+ (R03816, EC 1.6.5.2). Catalysed by NAD(P)H dehydrogenase (quinone): MME58_18835; NAD(P)H dehydrogenase (quinone): wrbA (MME58_19040); NAD(P)H dehydrogenase (quinone): MME58_12175.
* Links 2-Polyprenyl-3-methyl-6-methoxy-1,4-benzoquinone and 2-Polyprenyl-3-methyl-5-hydroxy-6-methoxy-1,4-benzoquinone. 2-Polyprenyl-3-methyl-6-methoxy-1,4-benzoquinone + Reduced acceptor + Oxygen <=> 2-Polyprenyl-3-methyl-5-hydroxy-6-methoxy-1,4-benzoquinone + Acceptor + H2O (R08775, EC 1.14.13.-). Catalysed by 3-demethoxyubiquinol 3-hydroxylase: coq7.
* Menaquinone => Menaquinol. Menaquinone + H+ + NADH <=> Menaquinol + NAD+ (R02964, EC 1.6.5.2). Catalysed by NAD(P)H dehydrogenase (quinone): MME58_18835; NAD(P)H dehydrogenase (quinone): wrbA; NAD(P)H dehydrogenase (quinone): MME58_12175.
* 3-(4-Hydroxyphenyl)pyruvate => Homogentisate. 3-(4-Hydroxyphenyl)pyruvate + Oxygen <=> Homogentisate + CO2 (R02521, EC 1.13.11.27). Catalysed by 4-hydroxyphenylpyruvate dioxygenase: hppD (MME58_17040).
* 4-Hydroxybenzoyl-CoA => 4-Hydroxybenzoate. 4-Hydroxybenzoyl-CoA + H2O <=> 4-Hydroxybenzoate + CoA (R01301, EC 3.1.2.23). Catalysed by 4-hydroxybenzoyl-CoA thioesterase: ybgC (MME58_07065).
* 2-Polyprenyl-6-methoxyphenol + Oxygen <=> 2-Polyprenyl-6-methoxy-1,4-benzoquinone + H2O (R08773, EC 1.14.13.-). Catalysed by 2-octaprenyl-6-methoxyphenol hydroxylase: ubiH.
* 2-Polyprenyl-6-methoxy-1,4-benzoquinone + S-Adenosyl-L-methionine <=> 2-Polyprenyl-3-methyl-6-methoxy-1,4-benzoquinone + S-Adenosyl-L-homocysteine (R08774). Catalysed by demethylmenaquinone methyltransferase / 2-methoxy-6-polyprenyl-1,4-benzoquinol methylase: ubiE.

This pathway is Ubiquinone and other terpenoid-quinone biosynthesis - Pseudomonas syringae pv. tagetis.
KEGG pathway psyi00130
Class: Metabolism > Metabolism of cofactors and vitamins

[Modules complete in this genome]
* Ubiquinone biosynthesis, prokaryotes, chorismate (+ polyprenyl-PP) => ubiquinol (M00117)
